Organism: Leminorella grimontii ATCC 33999 = DSM 5078
Category: Metabolite Pathway / Metabolic
Propagated by homology from SMP0001771

Summary:
Phospholipids are membrane components in E. coli. The major phospholipids of E. coli are phosphatidylethanolamine, phosphatidylglycerol, and cardiolipin. All phospholipids contain sn-glycerol-3-phosphate esterified with fatty acids at the sn-1 and sn-2 positions. The reaction starts from a glycerone phosphate (dihydroxyacetone phosphate) produced in glycolysis. The glycerone phosphate is transformed into an sn-glycerol 3-phosphate (glycerol 3 phosphate) by NADPH-driven glycerol-3-phosphate dehydrogenase. sn-Glycerol 3-phosphate is transformed to a 1-acyl-sn-glycerol 3-phosphate (lysophosphatidic acid). This can be achieved by an sn-glycerol-3-phosphate acyltransferase that interacts either with a long-chain acyl-CoA or with an acyl-[acp]. The 1-acyl-sn-glycerol 3-phosphate is transformed into a 1,2-diacyl-sn-glycerol 3-phosphate (phosphatidic acid) through a 1-acylglycerol-3-phosphate O-acyltransferase. This compound is then converted into a CPD-diacylglycerol through a CTP phosphatidate cytididyltransferase. CPD-diacylglycerol can be transformed either into an L-1-phosphatidylserine or an L-1-phosphatidylglycerol-phosphate through a phosphatidylserine synthase or a phosphatidylglycerophosphate synthase, respectively. The L-1-phosphatidylserine transforms into L-1-phosphatidylethanolamine through a phosphatidylserine decarboxylase. On the other hand, L-1-phosphatidylglycerol-phosphate gets transformed into an L-1-phosphatidyl-glycerol through a phosphatidylglycerophosphatase. These 2 products combine to produce a cardiolipin and an ethanolamine. The L-1 phosphatidyl-glycerol can also interact with cardiolipin synthase resulting in a glycerol and a cardiolipin.

Pathway: Phospholipid Biosynthesis CL(10:0/18:1(9Z)/10:0/18:1(9Z)) (SMP0560540)